# Biosynthesis of secondary metabolites - Yersinia pestis Nepal516 (biovar Antiqua) (part 2 of 3)
KEGG pathway ypn01110
Organism: Yersinia pestis Nepal516 (biovar Antiqua) (Prokaryotes > Bacteria > Enterobacteria > Yersinia)
The steps and any description are KEGG's general ones. This genome's genes are matched to them by orthology.

Leucine biosynthesis, 2-oxoisovalerate => 2-oxoisocaproate (module M00432, complete in this genome):
Step 1: 3-Methyl-2-oxobutanoic acid + Acetyl-CoA <=> alpha-Isopropylmalate. alpha-Isopropylmalate + CoA <=> Acetyl-CoA + 3-Methyl-2-oxobutanoic acid + H2O (R01213, EC 2.3.3.13). Catalysed by 2-isopropylmalate synthase: YPN_0403.
Step 2: alpha-Isopropylmalate <=> (2R,3S)-3-Isopropylmalate. alpha-Isopropylmalate <=> 2-Isopropylmaleate + H2O (R03968, EC 4.2.1.33). Catalysed by 3-isopropylmalate/(R)-2-methylmalate dehydratase large subunit: YPN_0401; 3-isopropylmalate/(R)-2-methylmalate dehydratase small subunit: YPN_0400. Then: (2R,3S)-3-Isopropylmalate <=> 2-Isopropylmaleate + H2O (R04001, EC 4.2.1.33). Catalysed by 3-isopropylmalate/(R)-2-methylmalate dehydratase large subunit: YPN_0401; 3-isopropylmalate/(R)-2-methylmalate dehydratase small subunit: YPN_0400.
Step 3: (2R,3S)-3-Isopropylmalate => 4-Methyl-2-oxopentanoate. (2R,3S)-3-Isopropylmalate + NAD+ <=> (2S)-2-Isopropyl-3-oxosuccinate + NADH + H+ (R04426, EC 1.1.1.85). Catalysed by 3-isopropylmalate dehydrogenase: YPN_0402. Then: 4-Methyl-2-oxopentanoate + CO2 <=> (2S)-2-Isopropyl-3-oxosuccinate (R01652). Non-enzymatic.

Aerobactin biosynthesis, lysine => aerobactin (module M00918, complete in this genome):
Step 1: L-Lysine <=> N6-Hydroxy-L-lysine. L-Lysine + Oxygen + NADPH + H+ <=> N6-Hydroxy-L-lysine + NADP+ + H2O (R00448, EC 1.14.13.59). Catalysed by lysine N6-hydroxylase: YPN_3191.
Step 2: N6-Hydroxy-L-lysine <=> N6-Acetyl-N6-hydroxy-L-lysine. Acetyl-CoA + N6-Hydroxy-L-lysine <=> CoA + N6-Acetyl-N6-hydroxy-L-lysine (R03168, EC 2.3.1.102). Catalysed by acetyl CoA:N6-hydroxylysine acetyl transferase: YPN_3189.
Step 3: N6-Acetyl-N6-hydroxy-L-lysine + Citrate <=> N2-Citryl-N6-acetyl-N6-hydroxy-L-lysine. Citrate + N6-Acetyl-N6-hydroxy-L-lysine + ATP <=> N2-Citryl-N6-acetyl-N6-hydroxy-L-lysine + AMP + Diphosphate (R10090, EC 6.3.2.38). Catalysed by N2-citryl-N6-acetyl-N6-hydroxylysine synthase: YPN_3187, YPN_3188.
Step 4: N2-Citryl-N6-acetyl-N6-hydroxy-L-lysine <=> Aerobactin. N2-Citryl-N6-acetyl-N6-hydroxy-L-lysine + N6-Acetyl-N6-hydroxy-L-lysine + ATP <=> Aerobactin + AMP + Diphosphate (R10091, EC 6.3.2.39). Catalysed by aerobactin synthase: YPN_3190.

Phenylalanine biosynthesis, chorismate => phenylpyruvate => phenylalanine (module M00024, complete in this genome):
Step 1: Chorismate <=> Prephenate (R01715, EC 5.4.99.5). Catalysed by chorismate mutase: YPN_2630; chorismate mutase / prephenate dehydratase: YPN_0815; chorismate mutase / prephenate dehydrogenase: YPN_0814.
Step 2: Prephenate <=> Phenylpyruvate. Prephenate <=> Phenylpyruvate + H2O + CO2 (R01373, EC 4.2.1.51, 4.2.1.91). Catalysed by cyclohexadienyl dehydratase: YPN_0750; chorismate mutase / prephenate dehydratase: YPN_0815.
Step 3: Phenylpyruvate <=> L-Phenylalanine. L-Phenylalanine + 2-Oxoglutarate <=> Phenylpyruvate + L-Glutamate (R00694, EC 2.6.1.1, 2.6.1.57, 2.6.1.9). Catalysed by aspartate aminotransferase: YPN_2567; histidinol-phosphate aminotransferase: YPN_2432; aromatic-amino-acid transaminase: YPN_3348.

Cysteine biosynthesis, serine => cysteine (module M00021, complete in this genome):
Step 1: L-Serine <=> O-Acetyl-L-serine. L-Serine + Acetyl-CoA <=> O-Acetyl-L-serine + CoA (R00586, EC 2.3.1.30). Catalysed by serine O-acetyltransferase: YPN_3781.
Step 2: O-Acetyl-L-serine + Hydrogen sulfide <=> L-Cysteine. O-Acetyl-L-serine + Hydrogen sulfide <=> L-Cysteine + Acetate (R00897, EC 2.5.1.47). Catalysed by cysteine synthase: YPN_1390, YPN_3666.

C5 isoprenoid biosynthesis, non-mevalonate pathway (module M00096, partly present):
Step 1: D-Glyceraldehyde 3-phosphate + Pyruvate <=> 1-Deoxy-D-xylulose 5-phosphate. Pyruvate + D-Glyceraldehyde 3-phosphate <=> 1-Deoxy-D-xylulose 5-phosphate + CO2 (R05636, EC 2.2.1.7). Catalysed by 1-deoxy-D-xylulose-5-phosphate synthase: YPN_0911.
Step 2: 1-Deoxy-D-xylulose 5-phosphate <=> 2-C-Methyl-D-erythritol 4-phosphate. 2-C-Methyl-D-erythritol 4-phosphate + NADP+ <=> 1-Deoxy-D-xylulose 5-phosphate + NADPH + H+ (R05688, EC 1.1.1.267). Catalysed by 1-deoxy-D-xylulose-5-phosphate reductoisomerase: YPN_2952.
Step 3: 2-C-Methyl-D-erythritol 4-phosphate <=> 4-(Cytidine 5'-diphospho)-2-C-methyl-D-erythritol. 2-C-Methyl-D-erythritol 4-phosphate + CTP <=> 4-(Cytidine 5'-diphospho)-2-C-methyl-D-erythritol + Diphosphate (R05633, EC 2.7.7.60). Catalysed by 2-C-methyl-D-erythritol 4-phosphate cytidylyltransferase: YPN_0732.
Step 4: 4-(Cytidine 5'-diphospho)-2-C-methyl-D-erythritol <=> 2-Phospho-4-(cytidine 5'-diphospho)-2-C-methyl-D-erythritol. 4-(Cytidine 5'-diphospho)-2-C-methyl-D-erythritol + ATP <=> 2-Phospho-4-(cytidine 5'-diphospho)-2-C-methyl-D-erythritol + ADP (R05634, EC 2.7.1.148). Catalysed by 4-diphosphocytidyl-2-C-methyl-D-erythritol kinase: YPN_1496.
Step 5: 2-Phospho-4-(cytidine 5'-diphospho)-2-C-methyl-D-erythritol <=> 2-C-Methyl-D-erythritol 2,4-cyclodiphosphate. 2-Phospho-4-(cytidine 5'-diphospho)-2-C-methyl-D-erythritol <=> 2-C-Methyl-D-erythritol 2,4-cyclodiphosphate + CMP (R05637, EC 4.6.1.12). Catalysed by 2-C-methyl-D-erythritol 2,4-cyclodiphosphate synthase: YPN_0733.
Step 6: 2-C-Methyl-D-erythritol 2,4-cyclodiphosphate <=> 1-Hydroxy-2-methyl-2-butenyl 4-diphosphate. 2-C-Methyl-D-erythritol 2,4-cyclodiphosphate + 2 Reduced ferredoxin <=> 1-Hydroxy-2-methyl-2-butenyl 4-diphosphate + H2O + 2 Oxidized ferredoxin (R08689, EC 1.17.7.1). Catalysed by (E)-4-hydroxy-3-methylbut-2-enyl-diphosphate synthase: YPN_1259. Alternatively: 1-Hydroxy-2-methyl-2-butenyl 4-diphosphate + H2O + Oxidized flavodoxin <=> 2-C-Methyl-D-erythritol 2,4-cyclodiphosphate + Reduced flavodoxin (R10859, EC 1.17.7.3). Catalysed by (E)-4-hydroxy-3-methylbut-2-enyl-diphosphate synthase: YPN_1259.
Step 7: 1-Hydroxy-2-methyl-2-butenyl 4-diphosphate <=> Isopentenyl diphosphate. 1-Hydroxy-2-methyl-2-butenyl 4-diphosphate + 2 Reduced ferredoxin + 2 H+ <=> Isopentenyl diphosphate + 2 Oxidized ferredoxin + H2O (R05884, EC 1.17.7.4). Catalysed by 4-hydroxy-3-methylbut-2-en-1-yl diphosphate reductase: YPN_0350.
Step 8: Isopentenyl diphosphate <=> Dimethylallyl diphosphate. Reaction R01123. No gene is listed for this step.

Lysine biosynthesis, DAP aminotransferase pathway, aspartate => lysine (module M00527, partly present):
Step 1: L-Aspartate <=> 4-Phospho-L-aspartate. Reaction R00480 (YPN_0022, YPN_0331, YPN_3738), as in step 1 of module M00018.
Step 2: 4-Phospho-L-aspartate <=> L-Aspartate 4-semialdehyde. Reaction R02291 (YPN_3597), as in step 2 of module M00018.
Step 3: L-Aspartate 4-semialdehyde <=> (2S,4S)-4-Hydroxy-2,3,4,5-tetrahydrodipicolinate. L-Aspartate 4-semialdehyde + Pyruvate <=> (2S,4S)-4-Hydroxy-2,3,4,5-tetrahydrodipicolinate + H2O (R10147, EC 4.3.3.7). Catalysed by 4-hydroxy-tetrahydrodipicolinate synthase: YPN_1323.
Step 4: (2S,4S)-4-Hydroxy-2,3,4,5-tetrahydrodipicolinate <=> 2,3,4,5-Tetrahydrodipicolinate. 2,3,4,5-Tetrahydrodipicolinate + NAD+ + H2O <=> (2S,4S)-4-Hydroxy-2,3,4,5-tetrahydrodipicolinate + NADH + H+ (R04198, EC 1.17.1.8). Catalysed by 4-hydroxy-tetrahydrodipicolinate reductase: YPN_0353. Alternatively: 2,3,4,5-Tetrahydrodipicolinate + NADP+ + H2O <=> (2S,4S)-4-Hydroxy-2,3,4,5-tetrahydrodipicolinate + NADPH + H+ (R04199, EC 1.17.1.8). Catalysed by 4-hydroxy-tetrahydrodipicolinate reductase: YPN_0353.
Step 5: 2,3,4,5-Tetrahydrodipicolinate <=> LL-2,6-Diaminoheptanedioate. Reaction R07613. No gene is listed for this step.
Step 6: LL-2,6-Diaminoheptanedioate <=> meso-2,6-Diaminoheptanedioate (R02735, EC 5.1.1.7). Catalysed by diaminopimelate epimerase: YPN_0119.
Step 7: meso-2,6-Diaminoheptanedioate <=> L-Lysine. meso-2,6-Diaminoheptanedioate <=> L-Lysine + CO2 (R00451, EC 4.1.1.20). Catalysed by diaminopimelate decarboxylase: YPN_3000.

Ornithine-ammonia cycle (module M00978, partly present):
Step 1: Ammonia <=> L-Glutamine. ATP + L-Glutamate + Ammonia <=> ADP + Orthophosphate + L-Glutamine (R00253, EC 6.3.1.2). Catalysed by glutamine synthetase: YPN_0251.
Step 2: L-Glutamine <=> Carbamoyl phosphate. 2 ATP + L-Glutamine + HCO3- + H2O <=> 2 ADP + Orthophosphate + L-Glutamate + Carbamoyl phosphate (R00575, EC 6.3.5.5). Catalysed by carbamoyl-phosphate synthase large subunit: YPN_0355; carbamoyl-phosphate synthase small subunit: YPN_0354.
Step 3: Carbamoyl phosphate <=> L-Citrulline. Carbamoyl phosphate + L-Ornithine <=> Orthophosphate + L-Citrulline (R01398, EC 2.1.3.3). Catalysed by ornithine carbamoyltransferase: YPN_0642.
Step 4: L-Citrulline <=> N-(L-Arginino)succinate. ATP + L-Citrulline + L-Aspartate <=> AMP + Diphosphate + N-(L-Arginino)succinate (R01954, EC 6.3.4.5). Catalysed by argininosuccinate synthase: YPN_2410.
Step 5: N-(L-Arginino)succinate <=> L-Arginine. N-(L-Arginino)succinate <=> Fumarate + L-Arginine (R01086, EC 4.3.2.1). Catalysed by argininosuccinate lyase: YPN_0044.
Step 6: L-Arginine <=> CO2 + Ammonia. Reaction R13308. No gene is listed for this step.

Trehalose biosynthesis, D-glucose-1P => trehalose (module M00565, partly present):
Step 1: D-Glucose 1-phosphate <=> ADP-glucose. ATP + D-Glucose 1-phosphate <=> Diphosphate + ADP-glucose (R00948, EC 2.7.7.27). Catalysed by glucose-1-phosphate adenylyltransferase: YPN_3588.
Step 2: ADP-glucose <=> Amylose. ADP-glucose + Amylose <=> ADP + Amylose (R02421, EC 2.4.1.21). Catalysed by starch synthase: YPN_3587.
Step 3: Amylose <=> Starch (R02110, EC 2.4.1.18). Catalysed by 1,4-alpha-glucan branching enzyme: YPN_3590.
Step 4: Starch <=> Maltodextrin. Reaction R11261. No gene is listed for this step.
Step 5: Maltodextrin <=> 1-alpha-D-[(1->4)-alpha-D-Glucosyl](n-1)-alpha-D-glucopyranoside. Reaction R01824. No gene is listed for this step.
Step 6: 1-alpha-D-[(1->4)-alpha-D-Glucosyl](n-1)-alpha-D-glucopyranoside <=> alpha,alpha-Trehalose. Reaction R11256. No gene is listed for this step.

C10-C20 isoprenoid biosynthesis, bacteria (module M00364, partly present):
Step 1: Dimethylallyl diphosphate + Isopentenyl diphosphate <=> Geranyl diphosphate. Dimethylallyl diphosphate + Isopentenyl diphosphate <=> Diphosphate + Geranyl diphosphate (R01658, EC 2.5.1.1). Catalysed by farnesyl diphosphate synthase: YPN_0912.
Step 2: Geranyl diphosphate + Isopentenyl diphosphate <=> trans,trans-Farnesyl diphosphate. Geranyl diphosphate + Isopentenyl diphosphate <=> Diphosphate + trans,trans-Farnesyl diphosphate (R02003, EC 2.5.1.10). Catalysed by farnesyl diphosphate synthase: YPN_0912.
Step 3: trans,trans-Farnesyl diphosphate + Isopentenyl diphosphate <=> Geranylgeranyl diphosphate. Reaction R02061. No gene is listed for this step.

dTDP-L-Rha biosynthesis, Glc-1P => dTDP-L-Rha (module M00793, partly present):
Step 1: D-Glucose 1-phosphate <=> dTDP-glucose. dTTP + D-Glucose 1-phosphate <=> Diphosphate + dTDP-glucose (R02328, EC 2.7.7.24). Catalysed by glucose-1-phosphate thymidylyltransferase: YPN_0102.
Step 2: dTDP-glucose <=> dTDP-4-oxo-6-deoxy-D-glucose. dTDP-glucose <=> dTDP-4-oxo-6-deoxy-D-glucose + H2O (R06513, EC 4.2.1.46). Catalysed by dTDP-glucose 4,6-dehydratase: YPN_0101.
Step 3: dTDP-4-oxo-6-deoxy-D-glucose <=> dTDP-4-dehydro-beta-L-rhamnose. Reaction R06514. No gene is listed for this step.
Step 4: dTDP-4-dehydro-beta-L-rhamnose <=> dTDP-L-rhamnose. Reaction R02777. No gene is listed for this step.

Further reactions:
  3-Oxo-OPC8-CoA <=> OPC6-CoA. OPC6-CoA + Acetyl-CoA <=> CoA + 3-Oxo-OPC8-CoA (R07891, EC 2.3.1.16). Catalysed by acetyl-CoA acyltransferase: YPN_0197, YPN_2201.
  3-Oxo-OPC6-CoA <=> OPC4-CoA. OPC4-CoA + Acetyl-CoA <=> CoA + 3-Oxo-OPC6-CoA (R07895, EC 2.3.1.16). Catalysed by acetyl-CoA acyltransferase: YPN_0197, YPN_2201.
  3-Oxo-OPC4-CoA <=> (+)-7-Isojasmonic acid CoA. (+)-7-Isojasmonic acid CoA + Acetyl-CoA <=> CoA + 3-Oxo-OPC4-CoA (R07899, EC 2.3.1.16). Catalysed by acetyl-CoA acyltransferase: YPN_0197, YPN_2201.
  Acetyl-CoA <=> Acetoacetyl-CoA. 2 Acetyl-CoA <=> CoA + Acetoacetyl-CoA (R00238, EC 2.3.1.16). Catalysed by acetyl-CoA acyltransferase: YPN_0197, YPN_2201.
  Acetoacetyl-CoA + Acetyl-CoA <=> (S)-3-Hydroxy-3-methylglutaryl-CoA. (S)-3-Hydroxy-3-methylglutaryl-CoA + CoA <=> Acetyl-CoA + H2O + Acetoacetyl-CoA (R01978, EC 2.3.3.10). Catalysed by hydroxymethylglutaryl-CoA synthase: YPN_2521.
  trans-Anhydromevalonate 5-phosphate <=> Isopentenyl phosphate. trans-Anhydromevalonate 5-phosphate <=> Isopentenyl phosphate + CO2 (R12895, EC 4.1.1.126). Catalysed by flavin prenyltransferase: YPN_2174.
  2-Phosphoglycolate <=> Glycolate. 2-Phosphoglycolate + H2O <=> Glycolate + Orthophosphate (R01334, EC 3.1.3.18). Catalysed by phosphoglycolate phosphatase: YPN_3909.
  Hydrogen peroxide <=> Oxygen. 2 Hydrogen peroxide <=> Oxygen + 2 H2O (R00009, EC 1.11.1.6). Catalysed by catalase: YPN_2770.
  Glycine <=> L-Serine. 5,10-Methylenetetrahydrofolate + Glycine + H2O <=> Tetrahydrofolate + L-Serine (R00945, EC 2.1.2.1). Catalysed by glycine hydroxymethyltransferase: YPN_1232.
  Hydroxypyruvate <=> D-Glycerate. D-Glycerate + NAD+ <=> Hydroxypyruvate + NADH + H+ (R01388, EC 1.1.1.81). Catalysed by glyoxylate/hydroxypyruvate/2-ketogluconate reductase: YPN_3723.
  Hydroxypyruvate <=> D-Glycerate. D-Glycerate + NADP+ <=> Hydroxypyruvate + NADPH + H+ (R01392, EC 1.1.1.79, 1.1.1.81). Catalysed by glyoxylate/hydroxypyruvate/2-ketogluconate reductase: YPN_3723.
  Glycine <=> Ammonia. Glycine + Tetrahydrofolate + NAD+ <=> 5,10-Methylenetetrahydrofolate + Ammonia + CO2 + NADH + H+ (R01221, EC 1.4.1.27). Catalysed by glycine cleavage system P protein (glycine dehydrogenase): YPN_3104; dihydrolipoyl dehydrogenase: YPN_0050, YPN_0671; glycine cleavage system T protein (aminomethyltransferase): YPN_3106; glycine cleavage system H protein: YPN_3105.
  3,4-Dihydroxy-L-phenylalanine <=> 4,5-seco-Dopa. 3,4-Dihydroxy-L-phenylalanine + Oxygen <=> 4,5-seco-Dopa (R08836, EC 1.13.11.-). Catalysed by 4,5-DOPA dioxygenase extradiol: YPN_0518.
  D-Fructose 6-phosphate <=> D-Mannose 6-phosphate. D-Mannose 6-phosphate <=> D-Fructose 6-phosphate (R00772, EC 5.3.1.8). Catalysed by mannose-6-phosphate isomerase: YPN_1735.
  D-Mannose 6-phosphate <=> D-Mannose 1-phosphate (R01818, EC 5.4.2.8). Catalysed by phosphomannomutase: YPN_0990, YPN_2073.
  D-Mannose 1-phosphate <=> GDP-mannose. GTP + D-Mannose 1-phosphate <=> Diphosphate + GDP-mannose (R00885, EC 2.7.7.13). Catalysed by mannose-1-phosphate guanylyltransferase: YPN_0988.
  Anthraniloyl-CoA <=> 2-Methylquinolin-4-ol. Anthraniloyl-CoA + 2 Malonyl-CoA <=> 2-Methylquinolin-4-ol + 3 CO2 + 3 CoA (R12049, EC 2.3.1.-). Catalysed by acyl carrier protein: YPN_2029.
  Indoleglycerol phosphate <=> Indole. Indoleglycerol phosphate <=> Indole + D-Glyceraldehyde 3-phosphate (R02340, EC 4.2.1.20). Catalysed by tryptophan synthase alpha chain: YPN_1672; tryptophan synthase beta chain: YPN_1673.
  L-Methionine <=> S-Adenosyl-L-methionine. Orthophosphate + Diphosphate + S-Adenosyl-L-methionine <=> ATP + L-Methionine + H2O (R00177, EC 2.5.1.6). Catalysed by S-adenosylmethionine synthetase: YPN_3127.
  L-Tryptophan <=> Tryptamine. L-Tryptophan <=> Tryptamine + CO2 (R00685, EC 4.1.1.105, 4.1.1.28). Catalysed by aromatic-L-amino-acid/L-tryptophan decarboxylase: YPN_2783.
  Prephenate <=> L-Arogenate. Oxaloacetate + L-Arogenate <=> L-Aspartate + Prephenate (R01731, EC 2.6.1.57). Catalysed by aromatic-amino-acid transaminase: YPN_3348.
  L-Arogenate <=> L-Phenylalanine. L-Arogenate <=> L-Phenylalanine + H2O + CO2 (R00691, EC 4.2.1.51, 4.2.1.91). Catalysed by cyclohexadienyl dehydratase: YPN_0750; chorismate mutase / prephenate dehydratase: YPN_0815.
  L-Glutamate + L-Cysteine => gamma-L-Glutamyl-L-cysteine. ATP + L-Glutamate + L-Cysteine <=> ADP + Orthophosphate + gamma-L-Glutamyl-L-cysteine (R00894, EC 6.3.2.2). Catalysed by glutamate---cysteine ligase: YPN_0793.
  trans,trans-Farnesyl diphosphate <=> di-trans,poly-cis-Undecaprenyl diphosphate. trans,trans-Farnesyl diphosphate + 8 Isopentenyl diphosphate <=> di-trans,poly-cis-Undecaprenyl diphosphate + 8 Diphosphate (R06447, EC 2.5.1.31). Catalysed by undecaprenyl diphosphate synthase: YPN_2951.
  trans,trans-Farnesyl diphosphate <=> all-trans-Octaprenyl diphosphate. trans,trans-Farnesyl diphosphate + 5 Isopentenyl diphosphate <=> all-trans-Octaprenyl diphosphate + 5 Diphosphate (R09248, EC 2.5.1.90). Catalysed by octaprenyl-diphosphate synthase: YPN_3257.
  Acyl-carrier protein + Malonyl-CoA <=> Malonyl-[acyl-carrier protein]. Malonyl-CoA + Acyl-carrier protein <=> CoA + Malonyl-[acyl-carrier protein] (R01626, EC 2.3.1.39). Catalysed by [acyl-carrier-protein] S-malonyltransferase: YPN_2031, YPN_2515.
  Acetyl-CoA <=> Malonyl-CoA. ATP + Acetyl-CoA + HCO3- <=> ADP + Orthophosphate + Malonyl-CoA (R00742, EC 6.4.1.2). Catalysed by acetyl-CoA carboxylase, biotin carboxylase subunit: YPN_3513; acetyl-CoA carboxylase carboxyl transferase subunit alpha: YPN_2940; acetyl-CoA carboxylase carboxyl transferase subunit beta: YPN_2179; acetyl-CoA carboxylase biotin carboxyl carrier protein: YPN_3512.
  Acetate <=> Acetyl-CoA. ATP + Acetate + CoA <=> AMP + Diphosphate + Acetyl-CoA (R00235, EC 6.2.1.1). Catalysed by acetyl-CoA synthetase: YPN_3416.
  Propanoyl-CoA + Acetyl-CoA <=> 2-Methylacetoacetyl-CoA. Propanoyl-CoA + Acetyl-CoA <=> CoA + 2-Methylacetoacetyl-CoA (R00927, EC 2.3.1.16). Catalysed by acetyl-CoA acyltransferase: YPN_0197, YPN_2201.
  cis-beta-D-Glucosyl-2-hydroxycinnamate <=> cis-2-Hydroxycinnamate. cis-beta-D-Glucosyl-2-hydroxycinnamate + H2O <=> cis-2-Hydroxycinnamate + D-Glucose (R04998, EC 3.2.1.21). Catalysed by beta-glucosidase: YPN_0479, YPN_1038.
  Malonyl-CoA <=> Dodecanoyl-[acyl-carrier protein]. Malonyl-CoA + Acetyl-CoA <=> Dodecanoyl-[acyl-carrier protein] (R11671). Catalysed by 3-oxoacyl-[acyl-carrier protein] reductase: YPN_2030, YPN_2522; [acyl-carrier-protein] S-malonyltransferase: YPN_2031, YPN_2515.
  L-Aspartate <=> Oxaloacetate. L-Aspartate + 2-Oxoglutarate <=> Oxaloacetate + L-Glutamate (R00355, EC 2.6.1.1). Catalysed by aspartate aminotransferase: YPN_2567.
  Oxaloacetate <=> Phosphoenolpyruvate. ATP + Oxaloacetate <=> ADP + Phosphoenolpyruvate + CO2 (R00341, EC 4.1.1.49). Catalysed by phosphoenolpyruvate carboxykinase (ATP): YPN_3927.
  Phosphoenolpyruvate + Glycerone <=> Pyruvate + Glycerone phosphate (R01012, EC 2.7.1.121). Catalysed by phosphoenolpyruvate---glycerone phosphotransferase subunit DhaK: YPN_0744.
  Pyruvate <=> Phosphoenolpyruvate. ATP + Pyruvate + H2O <=> AMP + Phosphoenolpyruvate + Orthophosphate (R00199, EC 2.7.9.2). Catalysed by pyruvate, water dikinase: YPN_1863.
  Pyruvate <=> Phosphoenolpyruvate. ATP + Pyruvate <=> ADP + Phosphoenolpyruvate (R00200, EC 2.7.1.40). Catalysed by pyruvate kinase: YPN_1541, YPN_1847.
  Pyruvate <=> Acetyl-CoA. Pyruvate + CoA + NAD+ <=> Acetyl-CoA + CO2 + NADH + H+ (R00209, EC 1.2.1.104). Catalysed by pyruvate dehydrogenase E1 component: YPN_0669; dihydrolipoyl dehydrogenase: YPN_0050, YPN_0671; pyruvate dehydrogenase E2 component (dihydrolipoyllysine-residue acetyltransferase): YPN_0670.
  Pyruvate <=> Acetyl-CoA. 2 Reduced ferredoxin + Acetyl-CoA + CO2 + 2 H+ <=> 2 Oxidized ferredoxin + Pyruvate + CoA (R01196, EC 1.2.7.1). Catalysed by pyruvate-ferredoxin/flavodoxin oxidoreductase: YPN_1793.
  4-Coumarate <=> 4-Hydroxystyrene. 4-Coumarate <=> 4-Hydroxystyrene + CO2 (R02952, EC 4.1.1.102). Catalysed by flavin prenyltransferase: YPN_2174.
  Sinapyl alcohol <=> Syringyl lignin (R03919, EC 1.11.1.21). Catalysed by catalase-peroxidase: YPN_0774.
  3,4-Dihydroxy-L-phenylalanine <=> Dopamine. 3,4-Dihydroxy-L-phenylalanine <=> Dopamine + CO2 (R02080, EC 4.1.1.28). Catalysed by aromatic-L-amino-acid/L-tryptophan decarboxylase: YPN_2783.
  L-Tyrosine <=> 3-(4-Hydroxyphenyl)pyruvate. L-Tyrosine + 2-Oxoglutarate <=> 3-(4-Hydroxyphenyl)pyruvate + L-Glutamate (R00734, EC 2.6.1.1, 2.6.1.57, 2.6.1.9). Catalysed by aspartate aminotransferase: YPN_2567; histidinol-phosphate aminotransferase: YPN_2432; aromatic-amino-acid transaminase: YPN_3348.
  L-Tyrosine <=> Tyramine. L-Tyrosine <=> Tyramine + CO2 (R00736, EC 4.1.1.28). Catalysed by aromatic-L-amino-acid/L-tryptophan decarboxylase: YPN_2783.
  Coniferyl alcohol <=> Guaiacyl lignin (R02596, EC 1.11.1.21). Catalysed by catalase-peroxidase: YPN_0774.
  4-Coumaryl alcohol <=> p-Hydroxyphenyl lignin (R04007, EC 1.11.1.21). Catalysed by catalase-peroxidase: YPN_0774.
  Dimethylallyl diphosphate <=> tRNA containing 6-isopentenyladenosine. Dimethylallyl diphosphate + tRNA adenine <=> Diphosphate + tRNA containing 6-isopentenyladenosine (R01122, EC 2.5.1.75). Catalysed by tRNA dimethylallyltransferase: YPN_3299.
  Dimethylallyl diphosphate <=> 1-Hydroxy-2-methyl-2-butenyl 4-diphosphate. Dimethylallyl diphosphate + 2 Oxidized ferredoxin + H2O <=> 1-Hydroxy-2-methyl-2-butenyl 4-diphosphate + 2 Reduced ferredoxin + 2 H+ (R08210, EC 1.17.7.4). Catalysed by 4-hydroxy-3-methylbut-2-en-1-yl diphosphate reductase: YPN_0350.
  Menaquinone <=> Menaquinol. Menaquinone + H+ + NADH <=> Menaquinol + NAD+ (R02964, EC 1.6.5.2). Catalysed by NAD(P)H dehydrogenase (quinone): YPN_2266; NAD(P)H dehydrogenase (quinone): YPN_1986.
  2,3-Dihydroxybenzoate <=> Enterochelin. 6 ATP + 3 2,3-Dihydroxybenzoate + 3 L-Serine <=> Enterochelin + 6 AMP + 6 Diphosphate (R07644, EC 6.3.2.14). Catalysed by enterobactin synthetase component D / holo-[acyl-carrier protein] synthase: YPN_2400.
  Phylloquinol <=> Phylloquinone. Phylloquinone + NADH + H+ <=> Phylloquinol + NAD+ (R03816, EC 1.6.5.2). Catalysed by NAD(P)H dehydrogenase (quinone): YPN_2266; NAD(P)H dehydrogenase (quinone): YPN_1986.
  L-Valine <=> 3-Methyl-2-oxobutanoic acid. L-Valine + Pyruvate <=> 3-Methyl-2-oxobutanoic acid + L-Alanine (R01215, EC 2.6.1.66). Catalysed by valine--pyruvate aminotransferase: YPN_3726; alanine-synthesizing transaminase: YPN_2152.
  2-Oxoglutarate <=> Succinyl-CoA. 2-Oxoglutarate + CoA + NAD+ <=> Succinyl-CoA + CO2 + NADH + H+ (R08549, EC 1.2.1.105). Catalysed by 2-oxoglutarate dehydrogenase E1 component: YPN_2885; dihydrolipoyl dehydrogenase: YPN_0050, YPN_0671; 2-oxoglutarate dehydrogenase E2 component (dihydrolipoamide succinyltransferase): YPN_2884.
  L-Glutamate <=> 2-Oxoglutarate. 2 L-Glutamate + NADP+ <=> L-Glutamine + 2-Oxoglutarate + NADPH + H+ (R00114, EC 1.4.1.13). Catalysed by glutamate synthase (NADPH) large chain: YPN_3439; glutamate synthase (NADPH) small chain: YPN_3440.
  L-Glutamate <=> L-Glutamyl 5-phosphate. ATP + L-Glutamate <=> ADP + L-Glutamyl 5-phosphate (R00239, EC 2.7.2.11). Catalysed by glutamate 5-kinase: YPN_0871.
  L-Glutamate <=> N-Acetyl-L-glutamate. Acetyl-CoA + L-Glutamate <=> CoA + N-Acetyl-L-glutamate (R00259, EC 2.3.1.1). Catalysed by amino-acid N-acetyltransferase: YPN_2979.
  N-Acetyl-L-glutamate <=> N-Acetyl-L-glutamate 5-phosphate. ATP + N-Acetyl-L-glutamate <=> ADP + N-Acetyl-L-glutamate 5-phosphate (R02649, EC 2.7.2.8). Catalysed by acetylglutamate kinase: YPN_0043.
  Links L-2,4-Diaminobutanoate and 1,3-Diaminopropane. L-2,4-Diaminobutanoate <=> 1,3-Diaminopropane + CO2 (R07650, EC 4.1.1.86). Catalysed by L-2,4-diaminobutyrate decarboxylase: YPN_2451.
  Uroporphyrinogen I <=> Coproporphyrinogen I. Uroporphyrinogen I <=> Coproporphyrinogen I + 4 CO2 (R04972, EC 4.1.1.37). Catalysed by uroporphyrinogen decarboxylase: YPN_0231.
  Heme <=> Heme O. Heme + H2O + trans,trans-Farnesyl diphosphate <=> Heme O + Diphosphate (R07411, EC 2.5.1.141). Catalysed by heme o synthase: YPN_0923.
  3-Phospho-D-glycerate <=> 3-Phospho-D-glyceroyl phosphate. ATP + 3-Phospho-D-glycerate <=> ADP + 3-Phospho-D-glyceroyl phosphate (R01512, EC 2.7.2.3). Catalysed by phosphoglycerate kinase: YPN_3120.
  3-Phospho-D-glycerate <=> 3-Phosphonooxypyruvate. 3-Phospho-D-glycerate + NAD+ <=> 3-Phosphonooxypyruvate + NADH + H+ (R01513, EC 1.1.1.95). Catalysed by D-3-phosphoglycerate dehydrogenase / 2-oxoglutarate reductase: YPN_2690, YPN_3113.
  L-Serine <=> Pyruvate. L-Serine <=> Pyruvate + Ammonia (R00220, EC 4.3.1.17, 4.3.1.19). Catalysed by L-serine dehydratase: YPN_2352; threonine dehydratase: YPN_0070, YPN_3733.
  L-Serine <=> O-Phospho-L-serine. O-Phospho-L-serine + H2O <=> L-Serine + Orthophosphate (R00582, EC 3.1.3.3). Catalysed by phosphoserine phosphatase: YPN_0313.
  O-Phospho-L-serine <=> 3-Phosphonooxypyruvate. O-Phospho-L-serine + 2-Oxoglutarate <=> 3-Phosphonooxypyruvate + L-Glutamate (R04173, EC 2.6.1.52). Catalysed by phosphoserine aminotransferase: YPN_2588.
  L-Cystathionine <=> L-Homocysteine. L-Cystathionine + H2O <=> L-Homocysteine + Ammonia + Pyruvate (R01286, EC 4.4.1.13). Catalysed by cysteine-S-conjugate beta-lyase: YPN_0538, YPN_3389; cysteine-S-conjugate beta-lyase: YPN_1377.
  L-Homocysteine <=> L-Methionine. 5-Methyltetrahydrofolate + L-Homocysteine <=> Tetrahydrofolate + L-Methionine (R00946, EC 2.1.1.13). Catalysed by 5-methyltetrahydrofolate--homocysteine methyltransferase: YPN_0018.
  2-(2'-Methylthio)ethylmalic acid <=> 3-(2'-Methylthio)ethylmalic acid (R08620, EC 4.2.1.170). Catalysed by 3-isopropylmalate/(R)-2-methylmalate dehydratase large subunit: YPN_0401.
  2-Oxo-5-methylthiopentanoic acid <=> Homomethionine. 2-Oxo-5-methylthiopentanoic acid + L-Amino acid <=> Homomethionine + 2-Oxo acid (R08622, EC 2.6.1.-). Catalysed by branched-chain amino acid aminotransferase: YPN_0068.
  L-Homocysteine <=> L-Methionine. 5-Methyltetrahydropteroyltri-L-glutamate + L-Homocysteine <=> Tetrahydropteroyltri-L-glutamate + L-Methionine (R04405, EC 2.1.1.14). Catalysed by 5-methyltetrahydropteroyltriglutamate--homocysteine methyltransferase: YPN_0176.
  D-Glycerate <=> 2-Phospho-D-glycerate. D-Glycerate + ATP <=> 2-Phospho-D-glycerate + ADP (R08572, EC 2.7.1.165). Catalysed by glycerate 2-kinase: YPN_3630.
  2-Phospho-D-glycerate <=> Phosphoenolpyruvate. 2-Phospho-D-glycerate <=> Phosphoenolpyruvate + H2O (R00658, EC 4.2.1.11). Catalysed by enolase 1/2/3: YPN_0716.
  2-Phospho-D-glycerate <=> 3-Phospho-D-glycerate (R01518, EC 5.4.2.11, 5.4.2.12). Catalysed by 2,3-bisphosphoglycerate-dependent phosphoglycerate mutase: YPN_2867; 2,3-bisphosphoglycerate-independent phosphoglycerate mutase: YPN_3786; 2,3-bisphosphoglycerate-dependent phosphoglycerate mutase: YPN_0326.
  Ammonia <=> L-Glutamine. L-Glutamine + H2O <=> L-Glutamate + Ammonia (R00256, EC 3.5.1.2, 6.3.5.5). Catalysed by glutaminase: YPN_3147; carbamoyl-phosphate synthase large subunit: YPN_0355; carbamoyl-phosphate synthase small subunit: YPN_0354.
  L-Proline <=> (S)-1-Pyrroline-5-carboxylate. L-Proline + NAD+ <=> (S)-1-Pyrroline-5-carboxylate + NADH + H+ (R01248, EC 1.5.1.2). Catalysed by pyrroline-5-carboxylate reductase: YPN_3139.
  L-Proline <=> (S)-1-Pyrroline-5-carboxylate. L-Proline + NADP+ <=> (S)-1-Pyrroline-5-carboxylate + NADPH + H+ (R01251, EC 1.5.1.2). Catalysed by pyrroline-5-carboxylate reductase: YPN_3139.
  L-Proline <=> (S)-1-Pyrroline-5-carboxylate. L-Proline + Quinone <=> (S)-1-Pyrroline-5-carboxylate + Hydroquinone (R01253, EC 1.5.5.2). Catalysed by RHH-type transcriptional regulator, proline utilization regulon repressor / proline dehydrogenase / delta 1-pyrroline-5-carboxylate dehydrogenase: YPN_2272.
